A KEGG organism pathway
Organism: Azospirillum baldaniorum Sp245 (Prokaryotes > Bacteria > Alphaproteobacteria > Azospirillum)
Projected from a reference pathway through KEGG orthologs, so not all of it need apply to this organism.

## Reaction sequence 1
1. Pyruvate => (S)-2-Acetolactate. (S)-2-Acetolactate + CO2 <=> 2 Pyruvate (R00226, EC 2.2.1.6). Catalysed by acetolactate synthase I/II/III large subunit: ilvI (AZOBR_100110), AZOBR_p210189; acetolactate synthase I/III small subunit: ilvH (AZOBR_100111).
2. (S)-2-Acetolactate <=> 3-Hydroxy-3-methyl-2-oxobutanoic acid (R05071, EC 1.1.1.86). Catalysed by ketol-acid reductoisomerase: ilvC (AZOBR_100112).
3. 3-Hydroxy-3-methyl-2-oxobutanoic acid => (R)-2,3-Dihydroxy-3-methylbutanoate. (R)-2,3-Dihydroxy-3-methylbutanoate + NADP+ <=> 3-Hydroxy-3-methyl-2-oxobutanoic acid + NADPH + H+ (R04440, EC 1.1.1.86). Catalysed by ketol-acid reductoisomerase: ilvC.
* Alternative to steps 2-3: (S)-2-Acetolactate => (R)-2,3-Dihydroxy-3-methylbutanoate. (R)-2,3-Dihydroxy-3-methylbutanoate + NADP+ <=> (S)-2-Acetolactate + NADPH + H+ (R04439, EC 1.1.1.86). Catalysed by ketol-acid reductoisomerase: ilvC.
4. (R)-2,3-Dihydroxy-3-methylbutanoate => 3-Methyl-2-oxobutanoic acid. (R)-2,3-Dihydroxy-3-methylbutanoate <=> 3-Methyl-2-oxobutanoic acid + H2O (R04441, EC 4.2.1.9). Catalysed by dihydroxy-acid dehydratase: ilvD (AZOBR_p110151).
5. 3-Methyl-2-oxobutanoic acid <=> L-Valine. L-Valine + 2-Oxoglutarate <=> 3-Methyl-2-oxobutanoic acid + L-Glutamate (R01214, EC 2.6.1.42). Catalysed by branched-chain amino acid aminotransferase: AZOBR_200131, ilvE (AZOBR_p130192), pabC (AZOBR_p230039).
6. New starting compound: 2-Oxobutanoate => (S)-2-Aceto-2-hydroxybutanoate. Pyruvate + 2-Oxobutanoate <=> (S)-2-Aceto-2-hydroxybutanoate + CO2 (R08648, EC 2.2.1.6). Catalysed by acetolactate synthase I/II/III large subunit: ilvI, AZOBR_p210189; acetolactate synthase I/III small subunit: ilvH.
7. (S)-2-Aceto-2-hydroxybutanoate <=> (R)-3-Hydroxy-3-methyl-2-oxopentanoate (R05069, EC 1.1.1.86). Catalysed by ketol-acid reductoisomerase: ilvC.
8. (R)-3-Hydroxy-3-methyl-2-oxopentanoate => (R)-2,3-Dihydroxy-3-methylpentanoate. (R)-2,3-Dihydroxy-3-methylpentanoate + NADP+ <=> (R)-3-Hydroxy-3-methyl-2-oxopentanoate + NADPH + H+ (R05068, EC 1.1.1.86). Catalysed by ketol-acid reductoisomerase: ilvC.
9. (R)-2,3-Dihydroxy-3-methylpentanoate => (S)-3-Methyl-2-oxopentanoic acid. (R)-2,3-Dihydroxy-3-methylpentanoate <=> (S)-3-Methyl-2-oxopentanoic acid + H2O (R05070, EC 4.2.1.9). Catalysed by dihydroxy-acid dehydratase: ilvD.
10. (S)-3-Methyl-2-oxopentanoic acid <=> L-Isoleucine. L-Isoleucine + 2-Oxoglutarate <=> (S)-3-Methyl-2-oxopentanoic acid + L-Glutamate (R02199, EC 2.6.1.42). Catalysed by branched-chain amino acid aminotransferase: AZOBR_200131, ilvE, pabC.

## Reaction sequence 2
1. L-Aspartate => 4-Phospho-L-aspartate. ATP + L-Aspartate <=> ADP + 4-Phospho-L-aspartate (R00480, EC 2.7.2.4). Catalysed by aspartate kinase: lysC (AZOBR_p1110049).
2. 4-Phospho-L-aspartate => L-Aspartate 4-semialdehyde. L-Aspartate 4-semialdehyde + Orthophosphate + NADP+ <=> 4-Phospho-L-aspartate + NADPH + H+ (R02291, EC 1.2.1.11). Catalysed by aspartate-semialdehyde dehydrogenase: asd (AZOBR_200139), asd (AZOBR_p110079).
3. L-Aspartate 4-semialdehyde => (2S,4S)-4-Hydroxy-2,3,4,5-tetrahydrodipicolinate. L-Aspartate 4-semialdehyde + Pyruvate <=> (2S,4S)-4-Hydroxy-2,3,4,5-tetrahydrodipicolinate + H2O (R10147, EC 4.3.3.7). Catalysed by 4-hydroxy-tetrahydrodipicolinate synthase: dapA (AZOBR_110114), AZOBR_p220047, AZOBR_p310138, dapA (AZOBR_p310227).
4. (2S,4S)-4-Hydroxy-2,3,4,5-tetrahydrodipicolinate => 2,3,4,5-Tetrahydrodipicolinate. 2,3,4,5-Tetrahydrodipicolinate + NAD+ + H2O <=> (2S,4S)-4-Hydroxy-2,3,4,5-tetrahydrodipicolinate + NADH + H+ (R04198, EC 1.17.1.8). Catalysed by 4-hydroxy-tetrahydrodipicolinate reductase: dapB (AZOBR_10350). Alternatively: 2,3,4,5-Tetrahydrodipicolinate + NADP+ + H2O <=> (2S,4S)-4-Hydroxy-2,3,4,5-tetrahydrodipicolinate + NADPH + H+ (R04199, EC 1.17.1.8). Catalysed by 4-hydroxy-tetrahydrodipicolinate reductase: dapB.
5. 2,3,4,5-Tetrahydrodipicolinate => N-Succinyl-2-L-amino-6-oxoheptanedioate. Succinyl-CoA + 2,3,4,5-Tetrahydrodipicolinate + H2O <=> CoA + N-Succinyl-2-L-amino-6-oxoheptanedioate (R04365, EC 2.3.1.117). Catalysed by 2,3,4,5-tetrahydropyridine-2,6-dicarboxylate N-succinyltransferase: dapD (AZOBR_40179).
6. N-Succinyl-2-L-amino-6-oxoheptanedioate => N-Succinyl-LL-2,6-diaminoheptanedioate. N-Succinyl-LL-2,6-diaminoheptanedioate + 2-Oxoglutarate <=> N-Succinyl-2-L-amino-6-oxoheptanedioate + L-Glutamate (R04475, EC 2.6.1.17). Catalysed by acetylornithine/N-succinyldiaminopimelate aminotransferase: argD (AZOBR_p1110080); N-succinyldiaminopimelate aminotransferase: AZOBR_p1130097.
7. N-Succinyl-LL-2,6-diaminoheptanedioate => LL-2,6-Diaminoheptanedioate. N-Succinyl-LL-2,6-diaminoheptanedioate + H2O <=> Succinate + LL-2,6-Diaminoheptanedioate (R02734, EC 3.5.1.18). Catalysed by succinyl-diaminopimelate desuccinylase: dapE (AZOBR_40178), AZOBR_p1110013.
8. LL-2,6-Diaminoheptanedioate <=> meso-2,6-Diaminoheptanedioate (R02735, EC 5.1.1.7). Catalysed by diaminopimelate epimerase: dapF (AZOBR_200186).
9. meso-2,6-Diaminoheptanedioate => L-Lysine. meso-2,6-Diaminoheptanedioate <=> L-Lysine + CO2 (R00451, EC 4.1.1.20). Catalysed by diaminopimelate decarboxylase: lysA (AZOBR_p140088).

## Reaction sequence 3
1. Chorismate => Anthranilate. Chorismate + Ammonia <=> Anthranilate + Pyruvate + H2O (R00985, EC 4.1.3.27). Catalysed by anthranilate synthase component I: trpE (AZOBR_100311); anthranilate synthase component II: trpG (AZOBR_100305); anthranilate synthase: trpE(G) (AZOBR_100078). Alternatively: Chorismate + L-Glutamine <=> Anthranilate + Pyruvate + L-Glutamate (R00986, EC 4.1.3.27). Catalysed by anthranilate synthase component I: trpE; anthranilate synthase component II: trpG; anthranilate synthase: trpE(G).
2. Anthranilate => N-(5-Phospho-D-ribosyl)anthranilate. N-(5-Phospho-D-ribosyl)anthranilate + Diphosphate <=> Anthranilate + 5-Phospho-alpha-D-ribose 1-diphosphate (R01073, EC 2.4.2.18). Catalysed by anthranilate phosphoribosyltransferase: trpD (AZOBR_100304).
3. N-(5-Phospho-D-ribosyl)anthranilate <=> 1-(2-Carboxyphenylamino)-1-deoxy-D-ribulose 5-phosphate (R03509, EC 5.3.1.24). Catalysed by phosphoribosylanthranilate isomerase: trpF (AZOBR_40101).
4. 1-(2-Carboxyphenylamino)-1-deoxy-D-ribulose 5-phosphate => Indoleglycerol phosphate. 1-(2-Carboxyphenylamino)-1-deoxy-D-ribulose 5-phosphate <=> Indoleglycerol phosphate + CO2 + H2O (R03508, EC 4.1.1.48). Catalysed by indole-3-glycerol phosphate synthase: trpC (AZOBR_100303).
5. Indoleglycerol phosphate => L-Tryptophan. L-Serine + Indoleglycerol phosphate <=> L-Tryptophan + D-Glyceraldehyde 3-phosphate + H2O (R02722, EC 4.2.1.20). Catalysed by tryptophan synthase alpha chain: trpA (AZOBR_10104); tryptophan synthase beta chain: trpB (AZOBR_10105).

## Reaction sequence 4
1. L-Glutamate => N-Acetyl-L-glutamate. Acetyl-CoA + L-Glutamate <=> CoA + N-Acetyl-L-glutamate (R00259, EC 2.3.1.1). Catalysed by glutamate N-acetyltransferase / amino-acid N-acetyltransferase: argJ (AZOBR_40038).
2. N-Acetyl-L-glutamate => N-Acetyl-L-glutamate 5-phosphate. ATP + N-Acetyl-L-glutamate <=> ADP + N-Acetyl-L-glutamate 5-phosphate (R02649, EC 2.7.2.8). Catalysed by acetylglutamate kinase: argB (AZOBR_40136).
3. N-Acetyl-L-glutamate 5-phosphate => N-Acetyl-L-glutamate 5-semialdehyde. N-Acetyl-L-glutamate 5-semialdehyde + Orthophosphate + NADP+ <=> N-Acetyl-L-glutamate 5-phosphate + NADPH + H+ (R03443, EC 1.2.1.38). Catalysed by N-acetyl-gamma-glutamyl-phosphate reductase: argC (AZOBR_100380).
4. N-Acetyl-L-glutamate 5-semialdehyde => N-Acetylornithine. N-Acetylornithine + 2-Oxoglutarate <=> N-Acetyl-L-glutamate 5-semialdehyde + L-Glutamate (R02283, EC 2.6.1.11). Catalysed by acetylornithine/N-succinyldiaminopimelate aminotransferase: argD.
5. N-Acetylornithine => L-Ornithine. N-Acetylornithine + H2O <=> Acetate + L-Ornithine (R00669, EC 3.5.1.16). Catalysed by acetylornithine deacetylase: AZOBR_p210181, AZOBR_p430040, argE (AZOBR_p440118). Alternatively: N-Acetylornithine + L-Glutamate <=> L-Ornithine + N-Acetyl-L-glutamate (R02282, EC 2.3.1.35). Catalysed by glutamate N-acetyltransferase / amino-acid N-acetyltransferase: argJ.

## Reaction sequence 5
1. Glycerone phosphate <=> D-Glyceraldehyde 3-phosphate. D-Glyceraldehyde 3-phosphate <=> Glycerone phosphate (R01015, EC 5.3.1.1). Catalysed by triosephosphate isomerase (TIM): AZOBR_100314.
2. D-Glyceraldehyde 3-phosphate <=> 3-Phospho-D-glyceroyl phosphate. D-Glyceraldehyde 3-phosphate + Orthophosphate + NAD+ <=> 3-Phospho-D-glyceroyl phosphate + NADH + H+ (R01061, EC 1.2.1.12). Catalysed by glyceraldehyde 3-phosphate dehydrogenase (phosphorylating): gapB (AZOBR_150011).
3. 3-Phospho-D-glyceroyl phosphate <=> 3-Phospho-D-glycerate. ATP + 3-Phospho-D-glycerate <=> ADP + 3-Phospho-D-glyceroyl phosphate (R01512, EC 2.7.2.3). Catalysed by phosphoglycerate kinase: pgk (AZOBR_40277).
4. 3-Phospho-D-glycerate <=> 2-Phospho-D-glycerate. 2-Phospho-D-glycerate <=> 3-Phospho-D-glycerate (R01518, EC 5.4.2.11, 5.4.2.12). Catalysed by 2,3-bisphosphoglycerate-dependent phosphoglycerate mutase: gpmA (AZOBR_p1120003); 2,3-bisphosphoglycerate-independent phosphoglycerate mutase: gpmI (AZOBR_40314); 2,3-bisphosphoglycerate-dependent phosphoglycerate mutase: AZOBR_p430039.
5. 2-Phospho-D-glycerate <=> Phosphoenolpyruvate. 2-Phospho-D-glycerate <=> Phosphoenolpyruvate + H2O (R00658, EC 4.2.1.11). Catalysed by enolase 1/2/3: eno (AZOBR_100325), eno (AZOBR_p420024).
6. Phosphoenolpyruvate => Pyruvate. ATP + Pyruvate <=> ADP + Phosphoenolpyruvate (R00200, EC 2.7.1.40). Catalysed by pyruvate kinase: pyk (AZOBR_100175), ttuE (AZOBR_p1160003), pykA (AZOBR_p420013).

## Reaction sequence 6
1. L-Aspartate => 4-Phospho-L-aspartate. Reaction R00480 (lysC), as in step 1 of reaction sequence 2.
2. 4-Phospho-L-aspartate => L-Aspartate 4-semialdehyde. Reaction R02291 (asd), as in step 2 of reaction sequence 2.
3. L-Aspartate 4-semialdehyde => L-Homoserine. L-Homoserine + NAD+ <=> L-Aspartate 4-semialdehyde + NADH + H+ (R01773, EC 1.1.1.3). Catalysed by homoserine dehydrogenase: hom (AZOBR_100389). Alternatively: L-Homoserine + NADP+ <=> L-Aspartate 4-semialdehyde + NADPH + H+ (R01775, EC 1.1.1.3). Catalysed by homoserine dehydrogenase: hom.
4. L-Homoserine => O-Phospho-L-homoserine. ATP + L-Homoserine <=> ADP + O-Phospho-L-homoserine (R01771, EC 2.7.1.39). Catalysed by homoserine kinase type II: thrB (AZOBR_150039).
5. O-Phospho-L-homoserine => L-Threonine. O-Phospho-L-homoserine + H2O <=> L-Threonine + Orthophosphate (R01466, EC 4.2.3.1). Catalysed by threonine synthase: thrC (AZOBR_150048), AZOBR_p130100.

## Reaction sequence 7
1. D-Fructose 6-phosphate + D-Glyceraldehyde 3-phosphate <=> D-Erythrose 4-phosphate + D-Xylulose 5-phosphate (R01067, EC 2.2.1.1). Catalysed by transketolase: cbbT (AZOBR_140002), AZOBR_p310084, AZOBR_p310085.
2. D-Erythrose 4-phosphate + D-Fructose 6-phosphate <=> Sedoheptulose 7-phosphate + D-Glyceraldehyde 3-phosphate. Sedoheptulose 7-phosphate + D-Glyceraldehyde 3-phosphate <=> D-Erythrose 4-phosphate + D-Fructose 6-phosphate (R08575, EC 2.2.1.2). Catalysed by transaldolase: tal (AZOBR_40299).
3. Sedoheptulose 7-phosphate + D-Glyceraldehyde 3-phosphate <=> D-Ribose 5-phosphate + D-Xylulose 5-phosphate (R01641, EC 2.2.1.1). Catalysed by transketolase: cbbT, AZOBR_p310084, AZOBR_p310085.
4. D-Xylulose 5-phosphate <=> D-Ribulose 5-phosphate. D-Ribulose 5-phosphate <=> D-Xylulose 5-phosphate (R01529, EC 5.1.3.1). Catalysed by ribulose-phosphate 3-epimerase: cbbE (AZOBR_100154).
5. D-Ribulose 5-phosphate <=> D-Ribose 5-phosphate. D-Ribose 5-phosphate <=> D-Ribulose 5-phosphate (R01056, EC 5.3.1.6). Catalysed by ribose 5-phosphate isomerase B: rpiB (AZOBR_140238).

## Reaction sequence 8
1. 3-Phospho-D-glycerate <=> 3-Phosphonooxypyruvate. 3-Phospho-D-glycerate + NAD+ <=> 3-Phosphonooxypyruvate + NADH + H+ (R01513, EC 1.1.1.95). Catalysed by D-3-phosphoglycerate dehydrogenase / 2-oxoglutarate reductase: serA (AZOBR_150137).
2. 3-Phosphonooxypyruvate <=> O-Phospho-L-serine. O-Phospho-L-serine + 2-Oxoglutarate <=> 3-Phosphonooxypyruvate + L-Glutamate (R04173, EC 2.6.1.52). Catalysed by phosphoserine aminotransferase: serC (AZOBR_150084).
3. O-Phospho-L-serine => L-Serine. O-Phospho-L-serine + H2O <=> L-Serine + Orthophosphate (R00582, EC 3.1.3.3). Catalysed by phosphoserine phosphatase: serB (AZOBR_100106).

## Reaction sequence 9
1. Oxaloacetate + Acetyl-CoA => Citrate. Citrate + CoA <=> Acetyl-CoA + H2O + Oxaloacetate (R00351, EC 2.3.3.1, 2.3.3.5). Catalysed by citrate synthase: AZOBR_100294, AZOBR_100295, gltA (AZOBR_p280099); 2-methylcitrate synthase: prpC (AZOBR_p270029).
2. Citrate => Isocitrate. Citrate <=> cis-Aconitate + H2O (R01325, EC 4.2.1.3). Catalysed by aconitate hydratase: acnA (AZOBR_40067); aconitate hydratase 2 / 2-methylisocitrate dehydratase: acnB (AZOBR_p150017). Then: Isocitrate <=> cis-Aconitate + H2O (R01900, EC 4.2.1.3). Catalysed by aconitate hydratase: acnA; aconitate hydratase 2 / 2-methylisocitrate dehydratase: acnB. Alternatively: Citrate <=> Isocitrate (R01324, EC 4.2.1.3). Catalysed by aconitate hydratase: acnA; aconitate hydratase 2 / 2-methylisocitrate dehydratase: acnB.
3. Isocitrate => 2-Oxoglutarate. Isocitrate + NADP+ <=> Oxalosuccinate + NADPH + H+ (R01899, EC 1.1.1.42). Catalysed by isocitrate dehydrogenase: AZOBR_150150, icd (AZOBR_150156). Then: Oxalosuccinate <=> 2-Oxoglutarate + CO2 (R00268, EC 1.1.1.42). Catalysed by isocitrate dehydrogenase: AZOBR_150150, icd. Alternatively: Isocitrate + NADP+ <=> 2-Oxoglutarate + CO2 + NADPH + H+ (R00267, EC 1.1.1.42). Catalysed by isocitrate dehydrogenase: AZOBR_150150, icd.

## Reaction sequence 10
1. L-Glutamate => L-Glutamyl 5-phosphate. ATP + L-Glutamate <=> ADP + L-Glutamyl 5-phosphate (R00239, EC 2.7.2.11). Catalysed by glutamate 5-kinase: proB (AZOBR_40323).
2. L-Glutamyl 5-phosphate => L-Glutamate 5-semialdehyde. L-Glutamate 5-semialdehyde + Orthophosphate + NADP+ <=> L-Glutamyl 5-phosphate + NADPH + H+ (R03313, EC 1.2.1.41). Catalysed by glutamate-5-semialdehyde dehydrogenase: proA (AZOBR_40319).
3. L-Glutamate 5-semialdehyde => (S)-1-Pyrroline-5-carboxylate. L-Glutamate 5-semialdehyde <=> (S)-1-Pyrroline-5-carboxylate + H2O (R03314). Non-enzymatic.
4. (S)-1-Pyrroline-5-carboxylate => L-Proline. L-Proline + NADP+ <=> (S)-1-Pyrroline-5-carboxylate + NADPH + H+ (R01251, EC 1.5.1.2). Catalysed by pyrroline-5-carboxylate reductase: proC (AZOBR_100037), proC (AZOBR_p230015).

## Reaction sequence 11
1. Carbamoyl phosphate + L-Ornithine => L-Citrulline. Carbamoyl phosphate + L-Ornithine <=> Orthophosphate + L-Citrulline (R01398, EC 2.1.3.3). Catalysed by ornithine carbamoyltransferase: argF (AZOBR_190008), argF (AZOBR_p1110081).
2. L-Citrulline + L-Aspartate => N-(L-Arginino)succinate. ATP + L-Citrulline + L-Aspartate <=> AMP + Diphosphate + N-(L-Arginino)succinate (R01954, EC 6.3.4.5). Catalysed by argininosuccinate synthase: argG (AZOBR_10163).
3. N-(L-Arginino)succinate => L-Arginine + Fumarate. N-(L-Arginino)succinate <=> Fumarate + L-Arginine (R01086, EC 4.3.2.1). Catalysed by argininosuccinate lyase: argH (AZOBR_p140086).

## Reaction sequence 12
1. L-Serine => O-Acetyl-L-serine. L-Serine + Acetyl-CoA <=> O-Acetyl-L-serine + CoA (R00586, EC 2.3.1.30). Catalysed by serine O-acetyltransferase: nifP1 (AZOBR_70110), nifP2 (AZOBR_70184), AZOBR_p270282, AZOBR_p440062.
2. O-Acetyl-L-serine + Hydrogen sulfide => L-Cysteine. O-Acetyl-L-serine + Hydrogen sulfide <=> L-Cysteine + Acetate (R00897, EC 2.5.1.47). Catalysed by cysteine synthase: cysK1 (AZOBR_10236), cysK2 (AZOBR_120050), AZOBR_p480034.

## Reaction sequence 13 (genes listed for only part of it)
1. L-Aspartate => 4-Phospho-L-aspartate. Reaction R00480 (lysC), as in step 1 of reaction sequence 2.
2. 4-Phospho-L-aspartate => L-Aspartate 4-semialdehyde. Reaction R02291 (asd), as in step 2 of reaction sequence 2.
3. L-Aspartate 4-semialdehyde => L-Homoserine. Reaction R01773 (hom), as in step 3 of reaction sequence 6. Alternatively: Reaction R01775 (hom), as in step 3 of reaction sequence 6.
4. L-Homoserine => O-Succinyl-L-homoserine. Succinyl-CoA + L-Homoserine <=> CoA + O-Succinyl-L-homoserine (R01777, EC 2.3.1.46). Catalysed by homoserine O-acetyltransferase/O-succinyltransferase: AZOBR_p110045, metX (AZOBR_p1130161); homoserine O-succinyltransferase/O-acetyltransferase: metA (AZOBR_200148).
5. O-Succinyl-L-homoserine => L-Cystathionine. Reaction R03260. No gene is listed for this step.
6. From the product of step 3: L-Homoserine => O-Phospho-L-homoserine. Reaction R01771 (thrB), as in step 4 of reaction sequence 6.
7. O-Phospho-L-homoserine => L-Cystathionine. Reaction R13363. No gene is listed for this step.
8. L-Cystathionine => L-Homocysteine. L-Cystathionine + H2O <=> L-Homocysteine + Ammonia + Pyruvate (R01286, EC 4.4.1.13). Catalysed by cysteine-S-conjugate beta-lyase: metC (AZOBR_120039).
9. L-Homocysteine => L-Methionine. 5-Methyltetrahydrofolate + L-Homocysteine <=> Tetrahydrofolate + L-Methionine (R00946, EC 2.1.1.13). Catalysed by 5-methyltetrahydrofolate--homocysteine methyltransferase: AZOBR_140128, metH (AZOBR_140129). Alternatively: 5-Methyltetrahydropteroyltri-L-glutamate + L-Homocysteine <=> Tetrahydropteroyltri-L-glutamate + L-Methionine (R04405, EC 2.1.1.14). Catalysed by 5-methyltetrahydropteroyltriglutamate--homocysteine methyltransferase: metE (AZOBR_p270023).

## Reaction sequence 14 (genes listed for only part of it)
1. 5-Phospho-alpha-D-ribose 1-diphosphate => 1-(5-Phospho-D-ribosyl)-ATP. 1-(5-Phospho-D-ribosyl)-ATP + Diphosphate <=> ATP + 5-Phospho-alpha-D-ribose 1-diphosphate (R01071, EC 2.4.2.17). Catalysed by ATP phosphoribosyltransferase: hisG (AZOBR_p1120020); ATP phosphoribosyltransferase regulatory subunit: AZOBR_150080.
2. 1-(5-Phospho-D-ribosyl)-ATP => Phosphoribosyl-AMP. 1-(5-Phospho-D-ribosyl)-ATP + H2O <=> Phosphoribosyl-AMP + Diphosphate (R04035, EC 3.6.1.31). Catalysed by phosphoribosyl-ATP pyrophosphohydrolase: hisE (AZOBR_10374).
3. Phosphoribosyl-AMP => 5-(5-Phospho-D-ribosylaminoformimino)-1-(5-phosphoribosyl)-imidazole-4-carboxamide. Phosphoribosyl-AMP + H2O <=> 5-(5-Phospho-D-ribosylaminoformimino)-1-(5-phosphoribosyl)-imidazole-4-carboxamide (R04037, EC 3.5.4.19). Catalysed by phosphoribosyl-AMP cyclohydrolase: hisI (AZOBR_120038).
4. 5-(5-Phospho-D-ribosylaminoformimino)-1-(5-phosphoribosyl)-imidazole-4-carboxamide <=> N-(5'-Phospho-D-1'-ribulosylformimino)-5-amino-1-(5''-phospho-D-ribosyl)-4-imidazolecarboxamide (R04640, EC 5.3.1.16). Catalysed by phosphoribosylformimino-5-aminoimidazole carboxamide ribotide isomerase: hisA (AZOBR_10372), AZOBR_p270079.
5. N-(5'-Phospho-D-1'-ribulosylformimino)-5-amino-1-(5''-phospho-D-ribosyl)-4-imidazolecarboxamide => D-erythro-1-(Imidazol-4-yl)glycerol 3-phosphate. N-(5'-Phospho-D-1'-ribulosylformimino)-5-amino-1-(5''-phospho-D-ribosyl)-4-imidazolecarboxamide + L-Glutamine <=> D-erythro-1-(Imidazol-4-yl)glycerol 3-phosphate + 1-(5'-Phosphoribosyl)-5-amino-4-imidazolecarboxamide + L-Glutamate (R04558, EC 4.3.2.10). Catalysed by imidazole glycerol-phosphate synthase subunit HisF: hisF (AZOBR_10373); imidazole glycerol-phosphate synthase subunit HisH: hisH (AZOBR_10370).
6. D-erythro-1-(Imidazol-4-yl)glycerol 3-phosphate => 3-(Imidazol-4-yl)-2-oxopropyl phosphate. D-erythro-1-(Imidazol-4-yl)glycerol 3-phosphate <=> 3-(Imidazol-4-yl)-2-oxopropyl phosphate + H2O (R03457, EC 4.2.1.19). Catalysed by imidazoleglycerol-phosphate dehydratase: hisB (AZOBR_10369).
7. 3-(Imidazol-4-yl)-2-oxopropyl phosphate => L-Histidinol phosphate. L-Histidinol phosphate + 2-Oxoglutarate <=> 3-(Imidazol-4-yl)-2-oxopropyl phosphate + L-Glutamate (R03243, EC 2.6.1.9). Catalysed by histidinol-phosphate aminotransferase: hisC (AZOBR_120044), hisC (AZOBR_p1130163).
8. L-Histidinol phosphate => L-Histidinol. L-Histidinol phosphate + H2O <=> L-Histidinol + Orthophosphate (R03013, EC 3.1.3.15). Catalysed by histidinol-phosphatase: AZOBR_40268.
9. L-Histidinol => L-Histidinal. Reaction R03012. No gene is listed for this step.
10. L-Histidinal => L-Histidine. Reaction R01163. No gene is listed for this step.

## Reaction sequence 15 (genes listed for only part of it)
1. Phosphoenolpyruvate + D-Erythrose 4-phosphate => 2-Dehydro-3-deoxy-D-arabino-heptonate 7-phosphate. Phosphoenolpyruvate + D-Erythrose 4-phosphate + H2O <=> 2-Dehydro-3-deoxy-D-arabino-heptonate 7-phosphate + Orthophosphate (R01826, EC 2.5.1.54). Catalysed by 3-deoxy-7-phosphoheptulonate synthase: aroF (AZOBR_140169).
2. 2-Dehydro-3-deoxy-D-arabino-heptonate 7-phosphate => 3-Dehydroquinate. Reaction R03083. No gene is listed for this step.
3. 3-Dehydroquinate => 3-Dehydroshikimate. 3-Dehydroquinate <=> 3-Dehydroshikimate + H2O (R03084, EC 4.2.1.10). Catalysed by 3-dehydroquinate dehydratase II: aroQ (AZOBR_180032).
4. 3-Dehydroshikimate => Shikimate. Shikimate + NADP+ <=> 3-Dehydroshikimate + NADPH + H+ (R02413, EC 1.1.1.25). Catalysed by shikimate dehydrogenase: aroE (AZOBR_10392).
5. Shikimate => Shikimate 3-phosphate. Reaction R02412. No gene is listed for this step.
6. Shikimate 3-phosphate => 5-O-(1-Carboxyvinyl)-3-phosphoshikimate. Phosphoenolpyruvate + Shikimate 3-phosphate <=> Orthophosphate + 5-O-(1-Carboxyvinyl)-3-phosphoshikimate (R03460, EC 2.5.1.19). Catalysed by 3-phosphoshikimate 1-carboxyvinyltransferase: aroA (AZOBR_40090).
7. 5-O-(1-Carboxyvinyl)-3-phosphoshikimate => Chorismate. 5-O-(1-Carboxyvinyl)-3-phosphoshikimate <=> Chorismate + Orthophosphate (R01714, EC 4.2.3.5). Catalysed by chorismate synthase: aroC (AZOBR_150090).

## Reaction sequence 16 (genes listed for only part of it)
1. Pyruvate => (R)-2-Methylmalate. Reaction R07399. No gene is listed for this step.
2. (R)-2-Methylmalate => 2-Methylmaleate. (R)-2-Methylmalate <=> 2-Methylmaleate + H2O (R03896, EC 4.2.1.35). Catalysed by 3-isopropylmalate/(R)-2-methylmalate dehydratase large subunit: leuC (AZOBR_40194), leuC (AZOBR_p120126), leuC (AZOBR_p330062); 3-isopropylmalate/(R)-2-methylmalate dehydratase small subunit: leuD (AZOBR_200181), leuD (AZOBR_p120125), leuD (AZOBR_p330061).
3. 2-Methylmaleate => D-erythro-3-Methylmalate. 2-Methylmaleate + H2O <=> D-erythro-3-Methylmalate (R03898, EC 4.2.1.35). Catalysed by 3-isopropylmalate/(R)-2-methylmalate dehydratase large subunit: leuC; 3-isopropylmalate/(R)-2-methylmalate dehydratase small subunit: leuD.
4. D-erythro-3-Methylmalate => 2-Oxobutanoate. 2-Oxobutanoate + CO2 + NADH + H+ <=> D-erythro-3-Methylmalate + NAD+ (R00994, EC 1.1.1.85). Catalysed by 3-isopropylmalate dehydrogenase: leuB (AZOBR_200179).

## Reaction sequence 17 (genes listed for only part of it)
1. Chorismate <=> Prephenate (R01715, EC 5.4.99.5). Catalysed by chorismate mutase / prephenate dehydratase: AZOBR_p1130162.
2. Prephenate => L-Arogenate. Reaction R01731. No gene is listed for this step.
3. L-Arogenate => L-Tyrosine. L-Arogenate + NAD+ <=> L-Tyrosine + CO2 + NADH + H+ (R00732, EC 1.3.1.43). Catalysed by cyclohexadieny/prephenate dehydrogenase: tyrC (AZOBR_p1130164).

## Reaction sequence 18 (genes listed for only part of it)
1. D-Ribulose 5-phosphate + Formaldehyde <=> D-arabino-Hex-3-ulose 6-phosphate. Reaction R05338. No gene is listed for this step.
2. D-arabino-Hex-3-ulose 6-phosphate <=> D-Fructose 6-phosphate. Reaction R05339. No gene is listed for this step.
3. D-Fructose 6-phosphate <=> D-Fructose 1,6-bisphosphate. ATP + D-Fructose 6-phosphate <=> ADP + D-Fructose 1,6-bisphosphate (R00756, EC 2.7.1.11). Catalysed by ATP-dependent phosphofructokinase / diphosphate-dependent phosphofructokinase: AZOBR_100017.
4. D-Fructose 1,6-bisphosphate <=> D-Glyceraldehyde 3-phosphate. D-Fructose 1,6-bisphosphate <=> Glycerone phosphate + D-Glyceraldehyde 3-phosphate (R01068, EC 4.1.2.13). Catalysed by fructose-bisphosphate aldolase, class II: fba (AZOBR_p440083); fructose-bisphosphate aldolase, class I: fbaB (AZOBR_150016).

## Further reactions
* N-Acetyl-L-citrulline => L-Citrulline. N-Acetyl-L-citrulline + H2O <=> Acetate + L-Citrulline (R09107, EC 3.5.1.16). Catalysed by acetylornithine deacetylase: AZOBR_p210181, AZOBR_p430040, argE.
* L-Threonine => 2-Oxobutanoate. L-Threonine <=> 2-Oxobutanoate + Ammonia (R00996, EC 4.3.1.19). Catalysed by threonine dehydratase: AZOBR_100164, AZOBR_150167.
* L-Methionine => S-Adenosyl-L-methionine. Orthophosphate + Diphosphate + S-Adenosyl-L-methionine <=> ATP + L-Methionine + H2O (R00177, EC 2.5.1.6). Catalysed by S-adenosylmethionine synthetase: metK (AZOBR_10320).
* S-Adenosyl-L-homocysteine => S-Ribosyl-L-homocysteine. S-Adenosyl-L-homocysteine + H2O <=> S-Ribosyl-L-homocysteine + Adenine (R00194, EC 3.2.2.9). Catalysed by adenosylhomocysteine nucleosidase: AZOBR_p150001.
* L-Arginine => L-Ornithine + Urea. L-Arginine + H2O <=> L-Ornithine + Urea (R00551, EC 3.5.3.1). Catalysed by arginase: AZOBR_p1120037.
* Prephenate => Phenylpyruvate. Prephenate <=> Phenylpyruvate + H2O + CO2 (R01373, EC 4.2.1.51). Catalysed by prephenate dehydratase: pheA (AZOBR_40270); chorismate mutase / prephenate dehydratase: AZOBR_p1130162.
* Phenylpyruvate => L-Phenylalanine. L-Phenylalanine + 2-Oxoglutarate <=> Phenylpyruvate + L-Glutamate (R00694, EC 2.6.1.1, 2.6.1.9). Catalysed by aspartate aminotransferase: aatA (AZOBR_180265); histidinol-phosphate aminotransferase: hisC.
* Prephenate => 3-(4-Hydroxyphenyl)pyruvate. Prephenate + NAD+ <=> 3-(4-Hydroxyphenyl)pyruvate + CO2 + NADH + H+ (R01728, EC 1.3.1.12). Catalysed by cyclohexadieny/prephenate dehydrogenase: tyrC.
* 3-(4-Hydroxyphenyl)pyruvate => L-Tyrosine. L-Tyrosine + 2-Oxoglutarate <=> 3-(4-Hydroxyphenyl)pyruvate + L-Glutamate (R00734, EC 2.6.1.1, 2.6.1.9). Catalysed by aspartate aminotransferase: aatA; histidinol-phosphate aminotransferase: hisC.
* L-Arogenate => L-Phenylalanine. L-Arogenate <=> L-Phenylalanine + H2O + CO2 (R00691, EC 4.2.1.51). Catalysed by prephenate dehydratase: pheA; chorismate mutase / prephenate dehydratase: AZOBR_p1130162.
* D-Ribose 5-phosphate => 5-Phospho-alpha-D-ribose 1-diphosphate. ATP + D-Ribose 5-phosphate <=> AMP + 5-Phospho-alpha-D-ribose 1-diphosphate (R01049, EC 2.7.6.1). Catalysed by ribose-phosphate pyrophosphokinase: AZOBR_100207, prsA (AZOBR_p440152).
* 3-Methyl-2-oxobutanoic acid => alpha-Isopropylmalate. alpha-Isopropylmalate + CoA <=> Acetyl-CoA + 3-Methyl-2-oxobutanoic acid + H2O (R01213, EC 2.3.3.13). Catalysed by 2-isopropylmalate synthase: leuA (AZOBR_180063), AZOBR_40362.
* alpha-Isopropylmalate => (2R,3S)-3-Isopropylmalate. (2R,3S)-3-Isopropylmalate <=> alpha-Isopropylmalate (R10170, EC 4.2.1.33). Catalysed by 3-isopropylmalate/(R)-2-methylmalate dehydratase large subunit: leuC; 3-isopropylmalate/(R)-2-methylmalate dehydratase small subunit: leuD.
* (2R,3S)-3-Isopropylmalate => 4-Methyl-2-oxopentanoate. (2R,3S)-3-Isopropylmalate + NAD+ <=> 4-Methyl-2-oxopentanoate + CO2 + NADH + H+ (R10052, EC 1.1.1.85). Catalysed by 3-isopropylmalate dehydrogenase: leuB.
* L-Aspartate <=> Oxaloacetate. L-Aspartate + 2-Oxoglutarate <=> Oxaloacetate + L-Glutamate (R00355, EC 2.6.1.1). Catalysed by aspartate aminotransferase: aatA.
* L-Aspartate => L-Alanine. L-Aspartate <=> L-Alanine + CO2 (R00397, EC 4.1.1.12). Catalysed by aspartate 4-decarboxylase: AZOBR_p430032.
* L-Aspartate => L-Asparagine. ATP + L-Aspartate + L-Glutamine + H2O <=> AMP + Diphosphate + L-Asparagine + L-Glutamate (R00578, EC 6.3.5.4). Catalysed by asparagine synthase (glutamine-hydrolysing): asnB (AZOBR_p1110151), asnB (AZOBR_p210070).
* L-Glutamate => L-Glutamine. ATP + L-Glutamate + Ammonia <=> ADP + Orthophosphate + L-Glutamine (R00253, EC 6.3.1.2). Catalysed by glutamine synthetase: glnA (AZOBR_100228), puuA (AZOBR_130018).
* Glycine <=> L-Serine. 5,10-Methylenetetrahydrofolate + Glycine + H2O <=> Tetrahydrofolate + L-Serine (R00945, EC 2.1.2.1). Catalysed by glycine hydroxymethyltransferase: glyA (AZOBR_140239).
* L-Serine => Pyruvate. L-Serine <=> Pyruvate + Ammonia (R00220, EC 4.3.1.19). Catalysed by threonine dehydratase: AZOBR_100164, AZOBR_150167.
* (S)-1-Pyrroline-5-carboxylate => L-Proline. L-Proline + NAD+ <=> (S)-1-Pyrroline-5-carboxylate + NADH + H+ (R01248, EC 1.5.1.2). Catalysed by pyrroline-5-carboxylate reductase: proC.
* O-Phospho-L-serine => L-Cysteine. O-Phospho-L-serine + Hydrogen sulfide <=> L-Cysteine + Orthophosphate (R07274, EC 2.5.1.47). Catalysed by cysteine synthase: cysK1, cysK2, AZOBR_p480034.
* L-Leucine <=> 4-Methyl-2-oxopentanoate. L-Leucine + 2-Oxoglutarate <=> 4-Methyl-2-oxopentanoate + L-Glutamate (R01090, EC 2.6.1.42). Catalysed by branched-chain amino acid aminotransferase: AZOBR_200131, ilvE, pabC.

Name of this pathway: Biosynthesis of amino acids - Azospirillum baldaniorum Sp245
KEGG pathway abs01230
Class: Pathway map

This map presents a modular architecture of the biosynthesis pathways of twenty amino acids, which may be viewed as consisting of the core part and its extensions. The core part is the KEGG module for conversion of three-carbon compounds from glyceraldehyde-3P to pyruvate, together with the pathways around serine and glycine. This KEGG module is the most conserved one in the KEGG MODULE database and is found in almost all the completely sequenced genomes. The extensions are the pathways containing the reaction modules RM001, RM033, RM032, and RM002 for biosynthesis of branched-chain amino acids (left) and basic amino acids (bottom), and the pathways for biosynthesis of histidine and aromatic amino acids (top right). It is interesting to note that the so-called essential amino acids that cannot be synthesized in human and other organisms generally appear in these extensions. Furthermore, the bottom extension of basic amino acids appears to be most divergent containing multiple pathways for lysine biosynthesis and multiple gene sets for arginine biosynthesis.

## Modules complete in this genome
* Valine/isoleucine biosynthesis, pyruvate => valine / 2-oxobutanoate => isoleucine (M00019)
* Serine biosynthesis, glycerate-3P => serine (M00020)
* Cysteine biosynthesis, serine => cysteine (M00021)
* Tryptophan biosynthesis, chorismate => tryptophan (M00023)
* Ornithine biosynthesis, glutamate => ornithine (M00028)
* Citrate cycle, first carbon oxidation, oxaloacetate => 2-oxoglutarate (M00010)
* Glycolysis, core module involving three-carbon compounds (M00002)
* PRPP biosynthesis, ribose-5P => PRPP (M00005)
* Pentose phosphate pathway, non-oxidative phase, fructose-6P => ribose-5P (M00007)
* Proline biosynthesis, glutamate => proline (M00015)
* Lysine biosynthesis, succinyl-DAP pathway, aspartate => lysine (M00016)
* Threonine biosynthesis, aspartate => homoserine => threonine (M00018)
* Isoleucine biosynthesis, threonine => 2-oxobutanoate => isoleucine (M00570)
* Leucine biosynthesis, 2-oxoisovalerate => 2-oxoisocaproate (M00432)
* Arginine biosynthesis, ornithine => arginine (M00844)
